Cardiolipin Biosynthesis CL(18:0/20:5(5Z,8Z,11Z,14Z,17Z)/18:1(9Z)/14:0) (SMP0337346)

Organism: Mus musculus
Category: Metabolite Pathway / Metabolic

Summary
Cardiolipin (CL) is an important component of the inner mitochondrial membrane where it constitutes about 20% of the total lipid composition. It is essential for the optimal function of numerous enzymes that are involved in mitochondrial energy metabolism (Wikipedia). Cardiolipin biosynthesis occurs mainly in the mitochondria, but there also exists an alternative synthesis route for CDP-diacylglycerol that takes place in the endoplasmic reticulum. This second route may supplement this pathway. All membrane-localized enzymes are coloured dark green in the image. First, dihydroxyacetone phosphate (or glycerone phosphate) from glycolysis is used by the cytosolic enzyme glycerol-3-phosphate dehydrogenase [NAD(+)] to synthesize sn-glycerol 3-phosphate. Second, the mitochondrial outer membrane enzyme glycerol-3-phosphate acyltransferase esterifies an acyl-group to the sn-1 position of sn-glycerol 3-phosphate to form 1-acyl-sn-glycerol 3-phosphate (lysophosphatidic acid or LPA). Third, the enzyme 1-acyl-sn-glycerol-3-phosphate acyltransferase converts LPA into phosphatidic acid (PA or 1,2-diacyl-sn-glycerol 3-phosphate) by esterifying an acyl-group to the sn-2 position of the glycerol backbone. PA is then transferred to the inner mitochondrial membrane to continue cardiolipin synthesis. Fourth, magnesium-dependent phosphatidate cytidylyltransferase catalyzes the conversion of PA into CDP-diacylglycerol. Fifth, CDP-diacylglycerol--glycerol-3-phosphate 3-phosphatidyltransferase synthesizes phosphatidylglycerophosphate (PGP). Sixth, phosphatidylglycerophosphatase and protein-tyrosine phosphatase dephosphorylates PGP to form phosphatidylglycerol (PG). Last, cardiolipin synthase catalyzes the synthesis of cardiolipin by transferring a phosphatidyl group from a second CDP-diacylglycerol to PG. It requires a divalent metal cation cofactor.

Reactions among these elements
1. Dihydroxyacetone phosphate + NADH => Glycerol 3-phosphate + NAD; catalyst: Glycerol-3-phosphate dehydrogenase [NAD(+)], cytoplasmic (Gpd1)
2. CDP-DG(18:0/20:5(5Z,8Z,11Z,14Z,17Z)) + Glycerol 3-phosphate => PGP(18:0/20:5(5Z,8Z,11Z,14Z,17Z)) + Cytidine monophosphate; catalyst: CDP-diacylglycerol--glycerol-3-phosphate 3-phosphatidyltransferase, mitochondrial
3. LysoPA(18:0/0:0) + Eicosapentaenoyl-CoA => Coenzyme A + PA(18:0/20:5(5Z,8Z,11Z,14Z,17Z)); catalyst: 1-Acyl-sn-glycerol-3-phosphate acyltransferase epsilon

Proteins
Glycerol-3-phosphate dehydrogenase [NAD(+)], cytoplasmic (Gpd1, P13707); Glycerol-3-phosphate dehydrogenase [NAD(+)], cytoplasmic (Gpd1, Q5DTS5); 1-Acyl-sn-glycerol-3-phosphate acyltransferase epsilon (Agpat5, Q9D1E8); 1-acyl-sn-glycerol-3-phosphate acyltransferase epsilon (Agpat5, Q8CGN6); Phosphatidate cytidylyltransferase 2 (Cds2, Q99L43); Phosphatidate cytidylyltransferase 2 (Cds2, Q6NSU1); CDP-diacylglycerol--glycerol-3-phosphate 3-phosphatidyltransferase, mitochondrial (Pgs1, Q8BHF7); CDP-diacylglycerol--glycerol-3-phosphate 3-phosphatidyltransferase, mitochondrial (Pgs1, Q8R4R7); Phosphatidylglycerophosphatase and protein-tyrosine phosphatase 1 (Ptpmt1, Q66GT5); Phosphatidylglycerophosphatase and protein-tyrosine phosphatase 1 (Ptpmt1, Q9D622); Glycerol-3-phosphate acyltransferase; Cardiolipin synthase

Genes in the diagram
Gpam, Crls1

Metabolites
CDP-DG(18:0/20:5(5Z,8Z,11Z,14Z,17Z)); CDP-DG(18:1(9Z)/14:0); Coenzyme A; Cytidine monophosphate; Cytidine triphosphate; Dihydroxyacetone phosphate; Eicosapentaenoyl-CoA; Glycerol 3-phosphate; Heptadecanoyl-CoA; Hydrogen Ion; LysoPA(18:0/0:0); NAD; NADH; PA(18:0/20:5(5Z,8Z,11Z,14Z,17Z)); PG(16:0/16:0); PGP(18:0/20:5(5Z,8Z,11Z,14Z,17Z)); Phosphate; Pyrophosphate; Water

References
PMID 3027100, PMID 3755721, PMID 3015943, PMID 1721057, PMID 16682971, PMID 16141072